One subsystem of PS_utrecht_gapfilled_RCH2-larabinose (NJPBioInfoProjects/bf768_final_project_psimiae_database), a genome-scale metabolic model of an organism or community that the file does not name: 7 reactions and 2 genes.
The model file names no subsystems; reactions are grouped by the subsystem or pathway that their identifiers have in BiGG, VMH, KEGG or MetaCyc, so a group may be only a fragment of its pathway.

- L-2-Amino-6-oxopimelate → H2O + H+ + tetrahydrodipicolinate in the cytosol. rxn03012 (EC 3.5.99.-), no gene assigned.
- H2O + N-Succinyl-L-2,6-diaminopimelate ⇌ Succinate + LL-2,6-Diaminopimelate in the cytosol. N-Succinyl-LL-2,6-diaminoheptanedioate amidohydrolase (EC 3.5.1.18), encoded by PS417_06155.
- Pyruvate + L-Aspartate4-semialdehyde ⇌ H2O + H+ + (2S,4S)-4-Hydroxy-2,3,4,5-tetrahydrodipicolinate in the cytosol. L-aspartate-4-semialdehyde hydro-lyase [adding pyruvate and cyclizing; (2S,4S)-4-hydroxy-2,3,4,5-tetrahydrodipicolinate-forming] (EC 4.3.3.7), encoded by PS417_14310.
- meso-2,6-Diaminopimelate + UDP-N-acetylmuramoyl-L-alanyl-D-glutamate + ATP → UDP-N-acetylmuramoyl-L-alanyl-D-gamma-glutamyl-meso-2-6-diaminopimelate + Phosphate + ADP + H+ in the cytosol. UDP-N-acetylmuramoyl-L-alanyl-D-glutamate:(L)-meso-2,6-diaminoheptanedioate gamma-ligase (ADP-forming) (EC 6.3.2.13), no gene assigned.
- UDP-N-acetylmuramoyl-L-alanyl-D-gamma-glutamyl-meso-2-6-diaminopimelate + ATP + Ala-Ala → ADP + Phosphate + UDP-N-acetylmuramoyl-L-alanyl-D-glutamyl-6-carboxy-L-lysyl-D-alanyl- D-alanine + H+ in the cytosol. UDP-N-acetylmuramoyl-L-alanyl-D-glutamyl-meso-2,6-diaminoheptanedioate:D-alanyl-D-alanine ligase(ADP-forming) (EC 6.3.2.10, 6.3.2.15), no gene assigned.
- Dihydrodipicolinate + H+ + NADH → NAD + tetrahydrodipicolinate in the cytosol. 2,3,4,5-Tetrahydrodipicolinate:NAD+ oxidoreductase (EC 1.3.1.26), no gene assigned.
- H+ + meso-2,6-Diaminopimelate → CO2 + L-Lysine in the cytosol. meso-2,6-diaminoheptanedioate carboxy-lyase (L-lysine-forming) (EC 4.1.1.20), no gene assigned.

Subsystem: Lysine biosynthesis